galanaerobicNO3 (SBRG/MetPath): Glycerophospholipid Metabolism (part 2 of 2)
Organism: Escherichia coli str. K-12 substr. MG1655
246 reactions and 24 genes.

125. 2-acyl-glycerophospho-glycerol acyltransferase (n-C18:1)
   2-Acyl-sn-glycero-3-phosphoglycerol (n-C18:1) + ATP + Octadecenoate (n-C18:1) => AMP + Phosphatidylglycerol (dioctadec-11-enoyl, n-C18:1) + Diphosphate  (cytosol)
   Genes: aas

126. Aldose reductase (acetol)
   Acetol + H+ + NADH => (R)-Propane-1,2-diol + NAD+  (cytosol)
   Genes: gldA

127. Glycerophosphodiester phosphodiesterase (Glycerophosphocholine), EC 3.1.4.2, 3.1.4.46
   Sn-Glycero-3-phosphocholine + H2O => Choline + Glycerol 3-phosphate + H+  (cytosol)
   Genes: ugpQ

128. Glycerophosphodiester phosphodiesterase (Glycerophosphocholine), EC 3.1.4.2, 3.1.4.46
   Sn-Glycero-3-phosphocholine + H2O => Choline + Glycerol 3-phosphate + H+  (periplasm)
   Genes: glpQ

129. Glycerophosphodiester phosphodiesterase (Glycerophosphoserine), EC 3.1.4.46
   Glycerophosphoserine + H2O => Glycerol 3-phosphate + H+ + L-Serine  (cytosol)
   Genes: ugpQ

130. Glycerophosphodiester phosphodiesterase (Glycerophosphoserine), EC 3.1.4.46
   Glycerophosphoserine + H2O => Glycerol 3-phosphate + H+ + L-Serine  (periplasm)
   Genes: glpQ

131. Glycerophosphodiester phosphodiesterase (Glycerophosphoinositol), EC 3.1.4.44
   Sn-Glycero-3-phospho-1-inositol + H2O => Glycerol 3-phosphate + H+ + Myo-Inositol  (cytosol)
   Genes: ugpQ

132. Glycerophosphodiester phosphodiesterase (Glycerophosphoinositol), EC 3.1.4.44
   Sn-Glycero-3-phospho-1-inositol + H2O => Glycerol 3-phosphate + H+ + Myo-Inositol  (periplasm)
   Genes: glpQ

133. Lysophospholipase L2 (2-acylglycerophosphotidate, n-C12:0), EC 3.1.1.5
   2-dodecanoyl-sn-glycerol 3-phosphate + H2O => Dodecanoate (n-C12:0) + Glycerol 3-phosphate + 2 H+  (cytosol)
   Genes: pldB

134. Lysophospholipase L2 (2-acylglycerophosphotidate, n-C14:0), EC 3.1.1.5
   2-tetradecanoyl-sn-glycerol 3-phosphate + H2O => Glycerol 3-phosphate + 2 H+ + Tetradecanoate (n-C14:0)  (cytosol)
   Genes: pldB

135. Lysophospholipase L2 (2-acylglycerophosphotidate, n-C14:1), EC 3.1.1.5
   2-tetradec-7-enoyl-sn-glycerol 3-phosphate + H2O => Glycerol 3-phosphate + 2 H+ + Tetradecenoate (n-C14:1)  (cytosol)
   Genes: pldB

136. Lysophospholipase L2 (2-acylglycerophosphotidate, n-C16:0), EC 3.1.1.5
   2-hexadecanoyl-sn-glycerol 3-phosphate + H2O => Glycerol 3-phosphate + 2 H+ + Hexadecanoate (n-C16:0)  (cytosol)
   Genes: pldB

137. Lysophospholipase L2 (2-acylglycerophosphotidate, n-C16:1)
   2-hexadec-9-enoyl-sn-glycerol 3-phosphate + H2O => Glycerol 3-phosphate + 2 H+ + Hexadecenoate (n-C16:1)  (cytosol)
   Genes: pldB

138. Lysophospholipase L2 (2-acylglycerophosphotidate, n-C18:0), EC 3.1.1.5
   2-octadecanoyl-sn-glycerol 3-phosphate + H2O => Glycerol 3-phosphate + 2 H+ + Octadecanoate (n-C18:0)  (cytosol)
   Genes: pldB

139. Lysophospholipase L2 (2-acylglycerophosphotidate, n-C18:1)
   2-octadec-11-enoyl-sn-glycerol 3-phosphate + H2O => Glycerol 3-phosphate + 2 H+ + Octadecenoate (n-C18:1)  (cytosol)
   Genes: pldB

140. Lysophospholipase L2 (2-acylglycerophosphoethanolamine, n-C12:0)
   2-Acyl-sn-glycero-3-phosphoethanolamine (n-C12:0) + H2O => Dodecanoate (n-C12:0) + Sn-Glycero-3-phosphoethanolamine + H+  (cytosol)
   Genes: pldB

141. Lysophospholipase L2 (2-acylglycerophosphoethanolamine, n-C14:0)
   2-Acyl-sn-glycero-3-phosphoethanolamine (n-C14:0) + H2O => Sn-Glycero-3-phosphoethanolamine + H+ + Tetradecanoate (n-C14:0)  (cytosol)
   Genes: pldB

142. Lysophospholipase L2 (2-acylglycerophosphoethanolamine, n-C14:1)
   2-Acyl-sn-glycero-3-phosphoethanolamine (n-C14:1) + H2O => Sn-Glycero-3-phosphoethanolamine + H+ + Tetradecenoate (n-C14:1)  (cytosol)
   Genes: pldB

143. Lysophospholipase L2 (2-acylglycerophosphoethanolamine, n-C16:0), EC 3.1.1.5
   2-Acyl-sn-glycero-3-phosphoethanolamine (n-C16:0) + H2O => Sn-Glycero-3-phosphoethanolamine + H+ + Hexadecanoate (n-C16:0)  (cytosol)
   Genes: pldB

144. Lysophospholipase L2 (2-acylglycerophosphoethanolamine, n-C16:1)
   2-Acyl-sn-glycero-3-phosphoethanolamine (n-C16:1) + H2O => Sn-Glycero-3-phosphoethanolamine + H+ + Hexadecenoate (n-C16:1)  (cytosol)
   Genes: pldB

145. Lysophospholipase L2 (2-acylglycerophosphoethanolamine, n-C18:0), EC 3.1.1.5
   2-Acyl-sn-glycero-3-phosphoethanolamine (n-C18:0) + H2O => Sn-Glycero-3-phosphoethanolamine + H+ + Octadecanoate (n-C18:0)  (cytosol)
   Genes: pldB

146. Lysophospholipase L2 (2-acylglycerophosphoethanolamine, n-C18:1)
   2-Acyl-sn-glycero-3-phosphoethanolamine (n-C18:1) + H2O => Sn-Glycero-3-phosphoethanolamine + H+ + Octadecenoate (n-C18:1)  (cytosol)
   Genes: pldB

147. Lysophospholipase L2 (2-acylglycerophosphoglycerol, n-C12:0)
   2-Acyl-sn-glycero-3-phosphoglycerol (n-C12:0) + H2O => Dodecanoate (n-C12:0) + Glycerophosphoglycerol + H+  (cytosol)
   Genes: pldB

148. Lysophospholipase L2 (2-acylglycerophosphoglycerol, n-C14:0)
   2-Acyl-sn-glycero-3-phosphoglycerol (n-C14:0) + H2O => Glycerophosphoglycerol + H+ + Tetradecanoate (n-C14:0)  (cytosol)
   Genes: pldB

149. Lysophospholipase L2 (2-acylglycerophosphoglycerol, n-C14:1)
   2-Acyl-sn-glycero-3-phosphoglycerol (n-C14:1) + H2O => Glycerophosphoglycerol + H+ + Tetradecenoate (n-C14:1)  (cytosol)
   Genes: pldB

150. Lysophospholipase L2 (2-acylglycerophosphoglycerol, n-C16:0)
   2-Acyl-sn-glycero-3-phosphoglycerol (n-C16:0) + H2O => Glycerophosphoglycerol + H+ + Hexadecanoate (n-C16:0)  (cytosol)
   Genes: pldB

151. Lysophospholipase L2 (2-acylglycerophosphoglycerol, n-C16:1)
   2-Acyl-sn-glycero-3-phosphoglycerol (n-C16:1) + H2O => Glycerophosphoglycerol + H+ + Hexadecenoate (n-C16:1)  (cytosol)
   Genes: pldB

152. Lysophospholipase L2 (2-acylglycerophosphoglycerol, n-C18:0)
   2-Acyl-sn-glycero-3-phosphoglycerol (n-C18:0) + H2O => Glycerophosphoglycerol + H+ + Octadecanoate (n-C18:0)  (cytosol)
   Genes: pldB

153. Lysophospholipase L2 (2-acylglycerophosphoglycerol, n-C18:1)
   2-Acyl-sn-glycero-3-phosphoglycerol (n-C18:1) + H2O => Glycerophosphoglycerol + H+ + Octadecenoate (n-C18:1)  (cytosol)
   Genes: pldB

154. Phosphatidylglycerol phosphate phosphatase (periplasm, n-C14:0), EC 3.1.3.27
   H2O + Phosphatidylglycerophosphate (didodecanoyl, n-C12:0) => Phosphatidylglycerol (didodecanoyl, n-C12:0) + Phosphate  (periplasm)
   Genes: pgpA or pgpB

155. Cardiolipin synthase (periplasmic, n-C12:0)
   2 Phosphatidylglycerol (didodecanoyl, n-C12:0) <=> Cardiolipin (tetradodecanoyl, n-C12:0) + Glycerol  (periplasm)
   Genes: clsB or clsA

156. Cardiolipin hydrolase (periplasm, n-C12:0)
   Cardiolipin (tetradodecanoyl, n-C12:0) + H2O => H+ + 1,2-didodecanoyl-sn-glycerol 3-phosphate + Phosphatidylglycerol (didodecanoyl, n-C12:0)  (periplasm)

157. Phosphatidate phosphatase (periplasmic, n-C12:0)
   H2O + 1,2-didodecanoyl-sn-glycerol 3-phosphate => 1,2-Diacyl-sn-glycerol (didodecanoyl, n-C12:0) + Phosphate  (periplasm)
   Genes: pgpB

158. Phospholipase A1 (phosphatidate, n-C12:0) (periplasm), EC 3.1.1.32
   H2O + 1,2-didodecanoyl-sn-glycerol 3-phosphate => 2-dodecanoyl-sn-glycerol 3-phosphate + Dodecanoate (n-C12:0)  (periplasm)
   Genes: pldA

159. Phospholipase A2 (phosphatidate, n-C12:0) (periplasm), EC 3.1.1.4
   H2O + 1,2-didodecanoyl-sn-glycerol 3-phosphate => 1-dodecanoyl-sn-glycerol 3-phosphate + Dodecanoate (n-C12:0) + H+  (periplasm)
   Genes: pldA

160. Lysophospholipase L1 (2-acylglycerophosphotidate, n-C12:0) (periplasm), EC 3.1.1.5
   1-dodecanoyl-sn-glycerol 3-phosphate + H2O => Dodecanoate (n-C12:0) + Glycerol 3-phosphate + H+  (periplasm)
   Genes: tesA

161. Phospholipase A1 (phosphatidylglycerol, n-C12:0) (periplasm)
   H2O + Phosphatidylglycerol (didodecanoyl, n-C12:0) => 2-Acyl-sn-glycero-3-phosphoglycerol (n-C12:0) + Dodecanoate (n-C12:0) + H+  (periplasm)
   Genes: pldA

162. Phospholipase A2 (phosphatidylglycerol, n-C12:0) (periplasm)
   H2O + Phosphatidylglycerol (didodecanoyl, n-C12:0) => 1-Acyl-sn-glycero-3-phosphoglycerol (n-C12:0) + Dodecanoate (n-C12:0) + H+  (periplasm)
   Genes: pldA

163. Lysophospholipase L1 (2-acylglycerophosphoglycerol, n-C12:0) (periplasm)
   1-Acyl-sn-glycero-3-phosphoglycerol (n-C12:0) + H2O => Dodecanoate (n-C12:0) + Glycerophosphoglycerol + H+  (periplasm)
   Genes: tesA

164. Glycerophosphodiester phosphodiesterase (Glycerophosphoglycerol), EC 3.1.4.46
   Glycerophosphoglycerol + H2O => Glycerol + Glycerol 3-phosphate + H+  (periplasm)
   Genes: glpQ

165. Cardiolipin synthase (periplasmic, n-C14:0)
   2 Phosphatidylglycerol (ditetradecanoyl, n-C14:0) <=> Cardiolipin (tetratetradecanoyl, n-C14:0) + Glycerol  (periplasm)
   Genes: clsA or clsB

166. Cardiolipin hydrolase (periplasm, n-C14:0)
   Cardiolipin (tetratetradecanoyl, n-C14:0) + H2O => H+ + 1,2-ditetradecanoyl-sn-glycerol 3-phosphate + Phosphatidylglycerol (ditetradecanoyl, n-C14:0)  (periplasm)

167. Phosphatidate phosphatase (periplasmic, n-C14:0)
   H2O + 1,2-ditetradecanoyl-sn-glycerol 3-phosphate => 1,2-Diacyl-sn-glycerol (ditetradecanoyl, n-C14:0) + Phosphate  (periplasm)
   Genes: pgpB

168. Phospholipase A1 (phosphatidate, n-C14:0) (periplasm), EC 3.1.1.32
   H2O + 1,2-ditetradecanoyl-sn-glycerol 3-phosphate => 2-tetradecanoyl-sn-glycerol 3-phosphate + Tetradecanoate (n-C14:0)  (periplasm)
   Genes: pldA

169. Phospholipase A2 (phosphatidate, n-C14:0) (periplasm), EC 3.1.1.4
   H2O + 1,2-ditetradecanoyl-sn-glycerol 3-phosphate => 1-tetradecanoyl-sn-glycerol 3-phosphate + H+ + Tetradecanoate (n-C14:0)  (periplasm)
   Genes: pldA

170. Lysophospholipase L1 (2-acylglycerophosphotidate, n-C14:0) (periplasm), EC 3.1.1.5
   1-tetradecanoyl-sn-glycerol 3-phosphate + H2O => Glycerol 3-phosphate + H+ + Tetradecanoate (n-C14:0)  (periplasm)
   Genes: tesA

171. Phospholipase A1 (phosphatidylglycerol, n-C14:0) (periplasm)
   H2O + Phosphatidylglycerol (ditetradecanoyl, n-C14:0) => 2-Acyl-sn-glycero-3-phosphoglycerol (n-C14:0) + H+ + Tetradecanoate (n-C14:0)  (periplasm)
   Genes: pldA

172. Phospholipase A2 (phosphatidylglycerol, n-C14:0) (periplasm)
   H2O + Phosphatidylglycerol (ditetradecanoyl, n-C14:0) => 1-Acyl-sn-glycero-3-phosphoglycerol (n-C14:0) + H+ + Tetradecanoate (n-C14:0)  (periplasm)
   Genes: pldA

173. Lysophospholipase L1 (2-acylglycerophosphoglycerol, n-C14:0) (periplasm)
   1-Acyl-sn-glycero-3-phosphoglycerol (n-C14:0) + H2O => Glycerophosphoglycerol + H+ + Tetradecanoate (n-C14:0)  (periplasm)
   Genes: tesA

174. Cardiolipin synthase (periplasmic, n-C14:1)
   2 Phosphatidylglycerol (ditetradec-7-enoyl, n-C14:1) <=> Cardiolipin (tetratetradec-7-enoyl, n-C14:1) + Glycerol  (periplasm)
   Genes: clsB or clsA

175. Cardiolipin hydrolase (periplasm, n-C14:1)
   Cardiolipin (tetratetradec-7-enoyl, n-C14:1) + H2O => H+ + 1,2-ditetradec-7-enoyl-sn-glycerol 3-phosphate + Phosphatidylglycerol (ditetradec-7-enoyl, n-C14:1)  (periplasm)

176. Phosphatidate phosphatase (periplasmic, n-C14:1)
   H2O + 1,2-ditetradec-7-enoyl-sn-glycerol 3-phosphate => 1,2-Diacyl-sn-glycerol (ditetradec-7-enoyl, n-C14:1) + Phosphate  (periplasm)
   Genes: pgpB

177. Phospholipase A1 (phosphatidate, n-C14:1) (periplasm), EC 3.1.1.32
   H2O + 1,2-ditetradec-7-enoyl-sn-glycerol 3-phosphate => 2-tetradec-7-enoyl-sn-glycerol 3-phosphate + Tetradecenoate (n-C14:1)  (periplasm)
   Genes: pldA

178. Phospholipase A2 (phosphatidate, n-C14:1) (periplasm), EC 3.1.1.4
   H2O + 1,2-ditetradec-7-enoyl-sn-glycerol 3-phosphate => 1-tetradec-7-enoyl-sn-glycerol 3-phosphate + H+ + Tetradecenoate (n-C14:1)  (periplasm)
   Genes: pldA

179. Lysophospholipase L1 (2-acylglycerophosphotidate, n-C14:1) (periplasm), EC 3.1.1.5
   1-tetradec-7-enoyl-sn-glycerol 3-phosphate + H2O => Glycerol 3-phosphate + H+ + Tetradecenoate (n-C14:1)  (periplasm)
   Genes: tesA

180. Phospholipase A1 (phosphatidylglycerol, n-C14:1) (periplasm)
   H2O + Phosphatidylglycerol (ditetradec-7-enoyl, n-C14:1) => 2-Acyl-sn-glycero-3-phosphoglycerol (n-C14:1) + H+ + Tetradecenoate (n-C14:1)  (periplasm)
   Genes: pldA

181. Phospholipase A2 (phosphatidylglycerol, n-C14:1) (periplasm)
   H2O + Phosphatidylglycerol (ditetradec-7-enoyl, n-C14:1) => 1-Acyl-sn-glycero-3-phosphoglycerol (n-C14:1) + H+ + Tetradecenoate (n-C14:1)  (periplasm)
   Genes: pldA

182. Lysophospholipase L1 (2-acylglycerophosphoglycerol, n-C14:1) (periplasm)
   1-Acyl-sn-glycero-3-phosphoglycerol (n-C14:1) + H2O => Glycerophosphoglycerol + H+ + Tetradecenoate (n-C14:1)  (periplasm)
   Genes: tesA

183. Cardiolipin synthase (periplasmic, n-C16:0)
   2 Phosphatidylglycerol (dihexadecanoyl, n-C16:0) <=> Cardiolipin (tetrahexadecanoyl, n-C16:0) + Glycerol  (periplasm)
   Genes: clsB or clsA

184. Cardiolipin hydrolase (periplasm, n-C16:0)
   Cardiolipin (tetrahexadecanoyl, n-C16:0) + H2O => H+ + 1,2-dihexadecanoyl-sn-glycerol 3-phosphate + Phosphatidylglycerol (dihexadecanoyl, n-C16:0)  (periplasm)

185. Phosphatidate phosphatase (periplasmic, n-C16:0), EC 3.1.3.4
   H2O + 1,2-dihexadecanoyl-sn-glycerol 3-phosphate => 1,2-Diacyl-sn-glycerol (dihexadecanoyl, n-C16:0) + Phosphate  (periplasm)
   Genes: pgpB

186. Phospholipase A1 (phosphatidate, n-C16:0) (periplasm), EC 3.1.1.32
   H2O + 1,2-dihexadecanoyl-sn-glycerol 3-phosphate => 2-hexadecanoyl-sn-glycerol 3-phosphate + Hexadecanoate (n-C16:0)  (periplasm)
   Genes: pldA

187. Phospholipase A2 (phosphatidate, n-C16:0) (periplasm), EC 3.1.1.4
   H2O + 1,2-dihexadecanoyl-sn-glycerol 3-phosphate => 1-hexadecanoyl-sn-glycerol 3-phosphate + H+ + Hexadecanoate (n-C16:0)  (periplasm)
   Genes: pldA

188. Lysophospholipase L1 (2-acylglycerophosphotidate, n-C16:0) (periplasm), EC 3.1.1.5
   1-hexadecanoyl-sn-glycerol 3-phosphate + H2O => Glycerol 3-phosphate + H+ + Hexadecanoate (n-C16:0)  (periplasm)
   Genes: tesA

189. Phospholipase A1 (phosphatidylglycerol, n-C16:0) (periplasm)
   H2O + Phosphatidylglycerol (dihexadecanoyl, n-C16:0) => 2-Acyl-sn-glycero-3-phosphoglycerol (n-C16:0) + H+ + Hexadecanoate (n-C16:0)  (periplasm)
   Genes: pldA

190. Phospholipase A2 (phosphatidylglycerol, n-C16:0) (periplasm)
   H2O + Phosphatidylglycerol (dihexadecanoyl, n-C16:0) => 1-Acyl-sn-glycero-3-phosphoglycerol (n-C16:0) + H+ + Hexadecanoate (n-C16:0)  (periplasm)
   Genes: pldA

191. Lysophospholipase L1 (2-acylglycerophosphoglycerol, n-C16:0) (periplasm)
   1-Acyl-sn-glycero-3-phosphoglycerol (n-C16:0) + H2O => Glycerophosphoglycerol + H+ + Hexadecanoate (n-C16:0)  (periplasm)
   Genes: tesA

192. Cardiolipin synthase (periplasmic, n-C16:1)
   2 Phosphatidylglycerol (dihexadec-9-enoyl, n-C16:1) <=> Cardiolipin (tetrahexadec-9-enoyl, n-C16:1) + Glycerol  (periplasm)
   Genes: clsA or clsB

193. Cardiolipin hydrolase (periplasm, n-C16:1)
   Cardiolipin (tetrahexadec-9-enoyl, n-C16:1) + H2O => H+ + 1,2-dihexadec-9-enoyl-sn-glycerol 3-phosphate + Phosphatidylglycerol (dihexadec-9-enoyl, n-C16:1)  (periplasm)

194. Phosphatidate phosphatase (periplasmic, n-C16:1)
   H2O + 1,2-dihexadec-9-enoyl-sn-glycerol 3-phosphate => 1,2-Diacyl-sn-glycerol (dihexadec-9-enoyl, n-C16:1) + Phosphate  (periplasm)
   Genes: pgpB

195. Phospholipase A1 (phosphatidate, n-C16:1) (periplasm)
   H2O + 1,2-dihexadec-9-enoyl-sn-glycerol 3-phosphate => 2-hexadec-9-enoyl-sn-glycerol 3-phosphate + Hexadecenoate (n-C16:1)  (periplasm)
   Genes: pldA

196. Phospholipase A2 (phosphatidate, n-C16:1) (periplasm)
   H2O + 1,2-dihexadec-9-enoyl-sn-glycerol 3-phosphate => 1-hexadec-9-enoyl-sn-glycerol 3-phosphate + H+ + Hexadecenoate (n-C16:1)  (periplasm)
   Genes: pldA

197. Lysophospholipase L1 (2-acylglycerophosphotidate, n-C16:1) (periplasm)
   1-hexadec-9-enoyl-sn-glycerol 3-phosphate + H2O => Glycerol 3-phosphate + H+ + Hexadecenoate (n-C16:1)  (periplasm)
   Genes: tesA

198. Phospholipase A1 (phosphatidylglycerol, n-C16:1) (periplasm)
   H2O + Phosphatidylglycerol (dihexadec-9-enoyl, n-C16:1) => 2-Acyl-sn-glycero-3-phosphoglycerol (n-C16:1) + H+ + Hexadecenoate (n-C16:1)  (periplasm)
   Genes: pldA

199. Phospholipase A2 (phosphatidylglycerol, n-C16:1) (periplasm)
   H2O + Phosphatidylglycerol (dihexadec-9-enoyl, n-C16:1) => 1-Acyl-sn-glycero-3-phosphoglycerol (n-C16:1) + H+ + Hexadecenoate (n-C16:1)  (periplasm)
   Genes: pldA

200. Lysophospholipase L1 (2-acylglycerophosphoglycerol, n-C16:1) (periplasm)
   1-Acyl-sn-glycero-3-phosphoglycerol (n-C16:1) + H2O => Glycerophosphoglycerol + H+ + Hexadecenoate (n-C16:1)  (periplasm)
   Genes: tesA

201. Cardiolipin synthase (periplasmic, n-C18:0)
   2 Phosphatidylglycerol (dioctadecanoyl, n-C18:0) <=> Cardiolipin (tetraoctadecanoyl, n-C18:0) + Glycerol  (periplasm)
   Genes: clsB or clsA

202. Cardiolipin hydrolase (periplasm, n-C18:0)
   Cardiolipin (tetraoctadecanoyl, n-C18:0) + H2O => H+ + 1,2-dioctadecanoyl-sn-glycerol 3-phosphate + Phosphatidylglycerol (dioctadecanoyl, n-C18:0)  (periplasm)

203. Phosphatidate phosphatase (periplasmic, n-C18:0)
   H2O + 1,2-dioctadecanoyl-sn-glycerol 3-phosphate => 1,2-Diacyl-sn-glycerol (dioctadecanoyl, n-C18:0) + Phosphate  (periplasm)
   Genes: pgpB

204. Phospholipase A1 (phosphatidate, n-C18:0) (periplasm), EC 3.1.1.32
   H2O + 1,2-dioctadecanoyl-sn-glycerol 3-phosphate => 2-octadecanoyl-sn-glycerol 3-phosphate + Octadecanoate (n-C18:0)  (periplasm)
   Genes: pldA

205. Phospholipase A2 (phosphatidate, n-C18:0) (periplasm), EC 3.1.1.4
   H2O + 1,2-dioctadecanoyl-sn-glycerol 3-phosphate => 1-octadecanoyl-sn-glycerol 3-phosphate + H+ + Octadecanoate (n-C18:0)  (periplasm)
   Genes: pldA

206. Lysophospholipase L1 (2-acylglycerophosphotidate, n-C18:0) (periplasm), EC 3.1.1.5
   1-octadecanoyl-sn-glycerol 3-phosphate + H2O => Glycerol 3-phosphate + H+ + Octadecanoate (n-C18:0)  (periplasm)
   Genes: tesA

207. Phospholipase A1 (phosphatidylglycerol, n-C18:0) (periplasm)
   H2O + Phosphatidylglycerol (dioctadecanoyl, n-C18:0) => 2-Acyl-sn-glycero-3-phosphoglycerol (n-C18:0) + H+ + Octadecanoate (n-C18:0)  (periplasm)
   Genes: pldA

208. Phospholipase A2 (phosphatidylglycerol, n-C18:0) (periplasm)
   H2O + Phosphatidylglycerol (dioctadecanoyl, n-C18:0) => 1-Acyl-sn-glycero-3-phosphoglycerol (n-C18:0) + H+ + Octadecanoate (n-C18:0)  (periplasm)
   Genes: pldA

209. Lysophospholipase L1 (2-acylglycerophosphoglycerol, n-C18:0) (periplasm)
   1-Acyl-sn-glycero-3-phosphoglycerol (n-C18:0) + H2O => Glycerophosphoglycerol + H+ + Octadecanoate (n-C18:0)  (periplasm)
   Genes: tesA

210. Cardiolipin synthase (periplasmic, n-C18:1)
   2 Phosphatidylglycerol (dioctadec-11-enoyl, n-C18:1) <=> Cardiolipin (tetraoctadec-11-enoyl, n-C18:1) + Glycerol  (periplasm)
   Genes: clsB or clsA

211. Cardiolipin hydrolase (periplasm, n-C18:1)
   Cardiolipin (tetraoctadec-11-enoyl, n-C18:1) + H2O => H+ + 1,2-dioctadec-11-enoyl-sn-glycerol 3-phosphate + Phosphatidylglycerol (dioctadec-11-enoyl, n-C18:1)  (periplasm)

212. Phosphatidate phosphatase (periplasmic, n-C18:1)
   H2O + 1,2-dioctadec-11-enoyl-sn-glycerol 3-phosphate => 1,2-Diacyl-sn-glycerol (dioctadec-11-enoyl, n-C18:1) + Phosphate  (periplasm)
   Genes: pgpB

213. Phospholipase A1 (phosphatidate, n-C18:1) (periplasm)
   H2O + 1,2-dioctadec-11-enoyl-sn-glycerol 3-phosphate => 2-octadec-11-enoyl-sn-glycerol 3-phosphate + Octadecenoate (n-C18:1)  (periplasm)
   Genes: pldA

214. Phospholipase A2 (phosphatidate, n-C18:1) (periplasm)
   H2O + 1,2-dioctadec-11-enoyl-sn-glycerol 3-phosphate => 1-octadec-11-enoyl-sn-glycerol 3-phosphate + H+ + Octadecenoate (n-C18:1)  (periplasm)
   Genes: pldA

215. Lysophospholipase L1 (2-acylglycerophosphotidate, n-C18:1) (periplasm)
   1-octadec-11-enoyl-sn-glycerol 3-phosphate + H2O => Glycerol 3-phosphate + H+ + Octadecenoate (n-C18:1)  (periplasm)
   Genes: tesA

216. Phospholipase A1 (phosphatidylglycerol, n-C18:1) (periplasm)
   H2O + Phosphatidylglycerol (dioctadec-11-enoyl, n-C18:1) => 2-Acyl-sn-glycero-3-phosphoglycerol (n-C18:1) + H+ + Octadecenoate (n-C18:1)  (periplasm)
   Genes: pldA

217. Phospholipase A2 (phosphatidylglycerol, n-C18:1) (periplasm)
   H2O + Phosphatidylglycerol (dioctadec-11-enoyl, n-C18:1) => 1-Acyl-sn-glycero-3-phosphoglycerol (n-C18:1) + H+ + Octadecenoate (n-C18:1)  (periplasm)
   Genes: pldA

218. Lysophospholipase L1 (2-acylglycerophosphoglycerol, n-C18:1) (periplasm)
   1-Acyl-sn-glycero-3-phosphoglycerol (n-C18:1) + H2O => Glycerophosphoglycerol + H+ + Octadecenoate (n-C18:1)  (periplasm)
   Genes: tesA

219. Phosphatidylglycerol phosphate phosphatase (periplasm, n-C14:0)
   H2O + Phosphatidylglycerophosphate (ditetradecanoyl, n-C14:0) => Phosphatidylglycerol (ditetradecanoyl, n-C14:0) + Phosphate  (periplasm)
   Genes: pgpA or pgpB

220. Phosphatidylglycerol phosphate phosphatase (periplasm, n-C14:1)
   H2O + Phosphatidylglycerophosphate (ditetradec-7-enoyl, n-C14:1) => Phosphatidylglycerol (ditetradec-7-enoyl, n-C14:1) + Phosphate  (periplasm)
   Genes: pgpA or pgpB

221. Phosphatidylglycerol phosphate phosphatase (periplasm, n-C16:0), EC 3.1.3.27
   H2O + Phosphatidylglycerophosphate (dihexadecanoyl, n-C16:0) => Phosphatidylglycerol (dihexadecanoyl, n-C16:0) + Phosphate  (periplasm)
   Genes: pgpA or pgpB

222. Phosphatidylglycerol phosphate phosphatase (periplasm, n-C16:1), EC 3.1.3.27
   H2O + Phosphatidylglycerophosphate (dihexadec-9-enoyl, n-C16:1) => Phosphatidylglycerol (dihexadec-9-enoyl, n-C16:1) + Phosphate  (periplasm)
   Genes: pgpA or pgpB

223. Phosphatidylglycerol phosphate phosphatase (periplasm, n-C18:0), EC 3.1.3.27
   H2O + Phosphatidylglycerophosphate (dioctadecanoyl, n-C18:0) => Phosphatidylglycerol (dioctadecanoyl, n-C18:0) + Phosphate  (periplasm)
   Genes: pgpA or pgpB

224. Phosphatidylglycerol phosphate phosphatase (periplasm, n-C18:1), EC 3.1.3.27
   H2O + Phosphatidylglycerophosphate (dioctadec-11-enoyl, n-C18:1) => Phosphatidylglycerol (dioctadec-11-enoyl, n-C18:1) + Phosphate  (periplasm)
   Genes: pgpA or pgpB

225. Phospholipase A1 (phosphatidylethanolamine, n-C12:0) (periplasm)
   H2O + Phosphatidylethanolamine (didodecanoyl, n-C12:0) => 2-Acyl-sn-glycero-3-phosphoethanolamine (n-C12:0) + Dodecanoate (n-C12:0) + H+  (periplasm)
   Genes: pldA

226. Phospholipase A1 (phosphatidylethanolamine, n-C14:0) (periplasm)
   H2O + Phosphatidylethanolamine (ditetradecanoyl, n-C14:0) => 2-Acyl-sn-glycero-3-phosphoethanolamine (n-C14:0) + H+ + Tetradecanoate (n-C14:0)  (periplasm)
   Genes: pldA

227. Phospholipase A1 (phosphatidylethanolamine, n-C14:1) (periplasm)
   H2O + Phosphatidylethanolamine (ditetradec-7-enoyl, n-C14:1) => 2-Acyl-sn-glycero-3-phosphoethanolamine (n-C14:1) + H+ + Tetradecenoate (n-C14:1)  (periplasm)
   Genes: pldA

228. Phospholipase A1 (phosphatidylethanolamine, n-C16:0) (periplasm), EC 3.1.1.32
   H2O + Phosphatidylethanolamine (dihexadecanoyl, n-C16:0) => 2-Acyl-sn-glycero-3-phosphoethanolamine (n-C16:0) + H+ + Hexadecanoate (n-C16:0)  (periplasm)
   Genes: pldA

229. Phospholipase A1 (phosphatidylethanolamine, n-C16:1) (periplasm)
   H2O + Phosphatidylethanolamine (dihexadec-9enoyl, n-C16:1) => 2-Acyl-sn-glycero-3-phosphoethanolamine (n-C16:1) + H+ + Hexadecenoate (n-C16:1)  (periplasm)
   Genes: pldA

230. Phospholipase A1 (phosphatidylethanolamine, n-C18:0) (periplasm), EC 3.1.1.32
   H2O + Phosphatidylethanolamine (dioctadecanoyl, n-C18:0) => 2-Acyl-sn-glycero-3-phosphoethanolamine (n-C18:0) + H+ + Octadecanoate (n-C18:0)  (periplasm)
   Genes: pldA

231. Phospholipase A1 (phosphatidylethanolamine, n-C18:1) (periplasm)
   H2O + Phosphatidylethanolamine (dioctadec-11-enoyl, n-C18:1) => 2-Acyl-sn-glycero-3-phosphoethanolamine (n-C18:1) + H+ + Octadecenoate (n-C18:1)  (periplasm)
   Genes: pldA

232. Phospholipase A2 (phosphatidylethanolamine, n-C12:0) (periplasm)
   H2O + Phosphatidylethanolamine (didodecanoyl, n-C12:0) => 1-Acyl-sn-glycero-3-phosphoethanolamine (n-C12:0) + Dodecanoate (n-C12:0) + H+  (periplasm)
   Genes: pldA

233. Lysophospholipase L1 (2-acylglycerophosphoethanolamine, n-C12:0) (periplasm)
   1-Acyl-sn-glycero-3-phosphoethanolamine (n-C12:0) + H2O => Dodecanoate (n-C12:0) + Sn-Glycero-3-phosphoethanolamine + H+  (periplasm)
   Genes: tesA

234. Glycerophosphodiester phosphodiesterase (Glycerophosphoethanolamine), EC 3.1.4.2, 3.1.4.46
   Sn-Glycero-3-phosphoethanolamine + H2O => Ethanolamine + Glycerol 3-phosphate + H+  (periplasm)
   Genes: glpQ

235. Phospholipase A2 (phosphatidylethanolamine, n-C14:0) (periplasm)
   H2O + Phosphatidylethanolamine (ditetradecanoyl, n-C14:0) => 1-Acyl-sn-glycero-3-phosphoethanolamine (n-C14:0) + H+ + Tetradecanoate (n-C14:0)  (periplasm)
   Genes: pldA

236. Lysophospholipase L1 (2-acylglycerophosphoethanolamine, n-C14:0) (periplasm)
   1-Acyl-sn-glycero-3-phosphoethanolamine (n-C14:0) + H2O => Sn-Glycero-3-phosphoethanolamine + H+ + Tetradecanoate (n-C14:0)  (periplasm)
   Genes: tesA

237. Phospholipase A2 (phosphatidylethanolamine, n-C14:1) (periplasm)
   H2O + Phosphatidylethanolamine (ditetradec-7-enoyl, n-C14:1) => 1-Acyl-sn-glycero-3-phosphoethanolamine (n-C14:1) + H+ + Tetradecenoate (n-C14:1)  (periplasm)
   Genes: pldA

238. Lysophospholipase L1 (2-acylglycerophosphoethanolamine, n-C14:1) (periplasm)
   1-Acyl-sn-glycero-3-phosphoethanolamine (n-C14:1) + H2O => Sn-Glycero-3-phosphoethanolamine + H+ + Tetradecenoate (n-C14:1)  (periplasm)
   Genes: tesA

239. Phospholipase A2 (phosphatidylethanolamine, n-C16:0) (periplasm)
   H2O + Phosphatidylethanolamine (dihexadecanoyl, n-C16:0) => 1-Acyl-sn-glycero-3-phosphoethanolamine (n-C16:0) + H+ + Hexadecanoate (n-C16:0)  (periplasm)
   Genes: pldA

240. Lysophospholipase L1 (2-acylglycerophosphoethanolamine, n-C16:0) (periplasm)
   1-Acyl-sn-glycero-3-phosphoethanolamine (n-C16:0) + H2O => Sn-Glycero-3-phosphoethanolamine + H+ + Hexadecanoate (n-C16:0)  (periplasm)
   Genes: tesA

241. Phospholipase A2 (phosphatidylethanolamine, n-C16:1) (periplasm)
   H2O + Phosphatidylethanolamine (dihexadec-9enoyl, n-C16:1) => 1-Acyl-sn-glycero-3-phosphoethanolamine (n-C16:1) + H+ + Hexadecenoate (n-C16:1)  (periplasm)
   Genes: pldA

242. Lysophospholipase L1 (2-acylglycerophosphoethanolamine, n-C16:1) (periplasm)
   1-Acyl-sn-glycero-3-phosphoethanolamine (n-C16:1) + H2O => Sn-Glycero-3-phosphoethanolamine + H+ + Hexadecenoate (n-C16:1)  (periplasm)
   Genes: tesA

243. Phospholipase A2 (phosphatidylethanolamine, n-C18:0) (periplasm)
   H2O + Phosphatidylethanolamine (dioctadecanoyl, n-C18:0) => 1-Acyl-sn-glycero-3-phosphoethanolamine (n-C18:0) + H+ + Octadecanoate (n-C18:0)  (periplasm)
   Genes: pldA

244. Lysophospholipase L1 (2-acylglycerophosphoethanolamine, n-C18:0) (periplasm)
   1-Acyl-sn-glycero-3-phosphoethanolamine (n-C18:0) + H2O => Sn-Glycero-3-phosphoethanolamine + H+ + Octadecanoate (n-C18:0)  (periplasm)
   Genes: tesA

245. Phospholipase A2 (phosphatidylethanolamine, n-C18:1) (periplasm)
   H2O + Phosphatidylethanolamine (dioctadec-11-enoyl, n-C18:1) => 1-Acyl-sn-glycero-3-phosphoethanolamine (n-C18:1) + H+ + Octadecenoate (n-C18:1)  (periplasm)
   Genes: pldA

246. Lysophospholipase L1 (2-acylglycerophosphoethanolamine, n-C18:1) (periplasm)
   1-Acyl-sn-glycero-3-phosphoethanolamine (n-C18:1) + H2O => Sn-Glycero-3-phosphoethanolamine + H+ + Octadecenoate (n-C18:1)  (periplasm)
   Genes: tesA